A KEGG organism pathway
Organism: Burkholderia pseudomallei A79A (Prokaryotes > Bacteria > Betaproteobacteria > Burkholderia)
Projected from a reference pathway through KEGG orthologs, so not all of it need apply to this organism.

Reaction sequence 1 (genes listed for only part of it)
1. 5-Phospho-alpha-D-ribose 1-diphosphate <=> 1-(5-Phospho-D-ribosyl)-ATP. 1-(5-Phospho-D-ribosyl)-ATP + Diphosphate <=> ATP + 5-Phospho-alpha-D-ribose 1-diphosphate (R01071, EC 2.4.2.17). Catalysed by ATP phosphoribosyltransferase: hisG (X996_980); ATP phosphoribosyltransferase regulatory subunit: hisZ (X996_2229).
2. 1-(5-Phospho-D-ribosyl)-ATP => Phosphoribosyl-AMP. 1-(5-Phospho-D-ribosyl)-ATP + H2O <=> Phosphoribosyl-AMP + Diphosphate (R04035, EC 3.6.1.31). Catalysed by phosphoribosyl-ATP pyrophosphohydrolase: hisE (X996_989).
3. Phosphoribosyl-AMP => 5-(5-Phospho-D-ribosylaminoformimino)-1-(5-phosphoribosyl)-imidazole-4-carboxamide. Phosphoribosyl-AMP + H2O <=> 5-(5-Phospho-D-ribosylaminoformimino)-1-(5-phosphoribosyl)-imidazole-4-carboxamide (R04037, EC 3.5.4.19). Catalysed by phosphoribosyl-AMP cyclohydrolase: X996_988.
4. 5-(5-Phospho-D-ribosylaminoformimino)-1-(5-phosphoribosyl)-imidazole-4-carboxamide <=> N-(5'-Phospho-D-1'-ribulosylformimino)-5-amino-1-(5''-phospho-D-ribosyl)-4-imidazolecarboxamide (R04640, EC 5.3.1.16). Catalysed by phosphoribosylformimino-5-aminoimidazole carboxamide ribotide isomerase: hisA (X996_986).
5. N-(5'-Phospho-D-1'-ribulosylformimino)-5-amino-1-(5''-phospho-D-ribosyl)-4-imidazolecarboxamide => D-erythro-1-(Imidazol-4-yl)glycerol 3-phosphate. N-(5'-Phospho-D-1'-ribulosylformimino)-5-amino-1-(5''-phospho-D-ribosyl)-4-imidazolecarboxamide + L-Glutamine <=> D-erythro-1-(Imidazol-4-yl)glycerol 3-phosphate + 1-(5'-Phosphoribosyl)-5-amino-4-imidazolecarboxamide + L-Glutamate (R04558, EC 4.3.2.10). Catalysed by imidazole glycerol-phosphate synthase subunit HisF: hisF (X996_987); imidazole glycerol-phosphate synthase subunit HisH: hisH (X996_985).
6. D-erythro-1-(Imidazol-4-yl)glycerol 3-phosphate => 3-(Imidazol-4-yl)-2-oxopropyl phosphate. D-erythro-1-(Imidazol-4-yl)glycerol 3-phosphate <=> 3-(Imidazol-4-yl)-2-oxopropyl phosphate + H2O (R03457, EC 4.2.1.19). Catalysed by imidazoleglycerol-phosphate dehydratase: X996_983.
7. 3-(Imidazol-4-yl)-2-oxopropyl phosphate <=> L-Histidinol phosphate. L-Histidinol phosphate + 2-Oxoglutarate <=> 3-(Imidazol-4-yl)-2-oxopropyl phosphate + L-Glutamate (R03243, EC 2.6.1.9). Catalysed by histidinol-phosphate aminotransferase: hisC (X996_982), hisC (X996_156), X996_2439, X996_3948.
8. L-Histidinol phosphate => L-Histidinol. Reaction R03013. No gene is listed for this step.
9. L-Histidinol => L-Histidinal. L-Histidinol + NAD+ <=> L-Histidinal + NADH + H+ (R03012, EC 1.1.1.23). Catalysed by histidinol dehydrogenase: hisD (X996_981).
10. L-Histidinal => L-Histidine. L-Histidinal + H2O + NAD+ <=> L-Histidine + NADH + H+ (R01163, EC 1.1.1.23). Catalysed by histidinol dehydrogenase: hisD.

Reaction sequence 2
1. L-Histidine => Urocanate. L-Histidine <=> Urocanate + Ammonia (R01168, EC 4.3.1.3). Catalysed by histidine ammonia-lyase: X996_2384, hutH (X996_1820).
2. Urocanate => 4-Imidazolone-5-propanoate. 4-Imidazolone-5-propanoate <=> Urocanate + H2O (R02914, EC 4.2.1.49). Catalysed by urocanate hydratase: hutU (X996_2385), hutU (X996_1822).
3. 4-Imidazolone-5-propanoate => N-Formimino-L-glutamate. 4-Imidazolone-5-propanoate + H2O <=> N-Formimino-L-glutamate (R02288, EC 3.5.2.7). Catalysed by imidazolonepropionase: hutI (X996_1824).
4. N-Formimino-L-glutamate => N-Formyl-L-glutamate. N-Formimino-L-glutamate + H2O <=> N-Formyl-L-glutamate + Ammonia (R02286, EC 3.5.3.13). Catalysed by formimidoylglutamate deiminase: hutF (X996_1825).
5. N-Formyl-L-glutamate => L-Glutamate. N-Formyl-L-glutamate + H2O <=> Formate + L-Glutamate (R00525, EC 3.5.1.68). Catalysed by N-formylglutamate deformylase: hutG (X996_1826).

Further reactions
  L-Histidine => Hercynine. L-Histidine + 3 S-Adenosyl-L-methionine + H+ <=> Hercynine + 3 S-Adenosyl-L-homocysteine (R01169, EC 2.1.1.44). Catalysed by L-histidine Nalpha-methyltransferase: egtD (X996_3898).
  Imidazole-4-acetaldehyde => Imidazole-4-acetate. Imidazole-4-acetaldehyde + NAD+ + H2O <=> Imidazole-4-acetate + NADH + H+ (R04065, EC 1.2.1.3). Catalysed by aldehyde dehydrogenase (NAD+): X996_3181, X996_2257.

Name of this pathway: Histidine metabolism - Burkholderia pseudomallei A79A
KEGG pathway bpso00340
Class: Metabolism > Amino acid metabolism

Modules complete in this genome
  Histidine biosynthesis, PRPP => histidine (M00026)
  Histidine degradation, histidine => N-formiminoglutamate => glutamate (M00045)
